16bestgem Phytophthora infestans: heme degradation I
Organism: Phytophthora infestans
5 reactions and 22 genes.

reaction | equation | compartment | EC | gene rule | PMID
HEME-OXYGENASE-DECYCLIZING-RXN: ORP33 proteins | protoheme + 3 dioxygen + 3 a reduced [NADPH-hemoprotein reductase] + 2 H+ -> (Z,Z)-biliverdin-IX α + Fe2+ + carbon monoxide + 3 an oxidized [NADPH-hemoprotein reductase] + 3 H2O | cytosol | - | PITG_08411T0 | -
RXN-19358 | UDP-α-D-glucuronate + (Z,Z)-bilirubin-IX α -> C8-β-glucuronosyl-bilirubin-IX α + UDP | cytosol | - | (PITG_22471T0 and PITG_21507T0) or (PITG_22472T0) or (PITG_06878T0 and PITG_14981T0 and PITG_05764T0) or (PITG_06878T0 and PITG_06879T0 and PITG_14981T0 and PITG_05764T0) or (PITG_21853T0 and PITG_02430T0 and PITG_18015T0) or (PITG_10972T0) or (PITG_09366T0) or (PITG_22017T0 and PITG_23063T0 and PITG_22906T0 and PITG_08070T0) or (PITG_06879T0) or (PITG_06878T0 and PITG_14981T0) or (PITG_09413T0) or (PITG_05764T0) or (PITG_20048T0) or (PITG_09367T0) or (PITG_09296T0) or (PITG_09412T0) | -
RXN-19360 | UDP-α-D-glucuronate + C8-β-glucuronosyl-bilirubin-IX α -> UDP + bis(β-glucosyluronate)bilirubin-IX α | cytosol | - | (PITG_21853T0 and PITG_02430T0 and PITG_18015T0) or (PITG_06878T0 and PITG_06879T0 and PITG_14981T0 and PITG_05764T0) or (PITG_22471T0 and PITG_21507T0) or (PITG_06878T0 and PITG_14981T0 and PITG_05764T0) or (PITG_10972T0) or (PITG_09366T0) or (PITG_22472T0) or (PITG_22017T0 and PITG_23063T0 and PITG_22906T0 and PITG_08070T0) or (PITG_06879T0) or (PITG_06878T0 and PITG_14981T0) or (PITG_09413T0) or (PITG_05764T0) or (PITG_20048T0) or (PITG_09367T0) or (PITG_09296T0) or (PITG_09412T0) | -
RXN-19359 | UDP-α-D-glucuronate + (Z,Z)-bilirubin-IX α -> C12-β-glucuronosyl-bilirubin-IX α + UDP | cytosol | - | (PITG_21853T0 and PITG_02430T0 and PITG_18015T0) or (PITG_06878T0 and PITG_06879T0 and PITG_14981T0 and PITG_05764T0) or (PITG_22471T0 and PITG_21507T0) or (PITG_06878T0 and PITG_14981T0 and PITG_05764T0) or (PITG_10972T0) or (PITG_09366T0) or (PITG_22472T0) or (PITG_22017T0 and PITG_23063T0 and PITG_22906T0 and PITG_08070T0) or (PITG_06879T0) or (PITG_06878T0 and PITG_14981T0) or (PITG_09413T0) or (PITG_05764T0) or (PITG_20048T0) or (PITG_09367T0) or (PITG_09296T0) or (PITG_09412T0) | -
RXN-19361 | UDP-α-D-glucuronate + C12-β-glucuronosyl-bilirubin-IX α -> UDP + bis(β-glucosyluronate)bilirubin-IX α | cytosol | - | (PITG_21853T0 and PITG_02430T0 and PITG_18015T0) or (PITG_06878T0 and PITG_06879T0 and PITG_14981T0 and PITG_05764T0) or (PITG_22471T0 and PITG_21507T0) or (PITG_06878T0 and PITG_14981T0 and PITG_05764T0) or (PITG_10972T0) or (PITG_09366T0) or (PITG_22472T0) or (PITG_22017T0 and PITG_23063T0 and PITG_22906T0 and PITG_08070T0) or (PITG_06879T0) or (PITG_06878T0 and PITG_14981T0) or (PITG_09413T0) or (PITG_05764T0) or (PITG_20048T0) or (PITG_09367T0) or (PITG_09296T0) or (PITG_09412T0) | -